A KEGG organism pathway
Organism: Flavobacterium psychrophilum V3-5 (Prokaryotes > Bacteria > Bacteroidota > Flavobacterium)
Projected from a reference pathway through KEGG orthologs, so not all of it need apply to this organism.

Reactions
L-Serine => O-Acetyl-L-serine. L-Serine + Acetyl-CoA <=> O-Acetyl-L-serine + CoA (R00586, EC 2.3.1.30). Catalysed by serine O-acetyltransferase: IA03_05980, IA03_06005.
3'-Phosphoadenylyl sulfate => Adenylyl sulfate. 3'-Phosphoadenylyl sulfate + H2O <=> Adenylyl sulfate + Orthophosphate (R00508, EC 3.1.3.7). Catalysed by bifunctional oligoribonuclease and PAP phosphatase NrnA: IA03_09245.
Thiosulfate => Sulfite. Thiosulfate + Cyanide ion <=> Sulfite + Thiocyanate (R01931, EC 2.8.1.1). Catalysed by thiosulfate sulfurtransferase: IA03_08805.

The pathway described above: Sulfur metabolism - Flavobacterium psychrophilum V3-5
KEGG pathway fpv00920
Class: Metabolism > Energy metabolism

Sulfur is an essential element for life and the metabolism of organic sulfur compounds plays an important role in the global sulfur cycle. Sulfur occurs in various oxidation states ranging from +6 in sulfate to -2 in sulfide (H2S). Sulfate reduction can occur in both an energy consuming assimilatory pathway and an energy producing dissimilatory pathway. The assimilatory pathway, which is found in a wide range of organisms, produces reduced sulfur compounds for the biosynthesis of S-containing amino acids and does not lead to direct excretion of sulfide. In the dissimilatory pathway, which is restricted to obligatory anaerobic bacterial and archaeal lineages, sulfate (or sulfur) is the terminal electron acceptor of the respiratory chain producing large quantities of inorganic sulfide. Both pathways start from the activation of sulfate by reaction with ATP to form adenylyl sulfate (APS). In the assimilatory pathway APS is converted to 3'-phosphoadenylyl sulfate (PAPS) and then reduced to sulfite, and sulfite is further reduced to sulfide by the assimilatory sulfite reductase. In the dissimilatory pathway APS is directly reduced to sulfite, and sulfite is further reduced to sulfide by the dissimilatory sulfite reductase. The capacity for oxidation of sulfur is quite widespread among bacteria and archaea, comprising phototrophs and chemolithoautotrophs. The SOX (sulfur-oxidation) system is a well-known sulfur oxidation pathway and is found in both photosynthetic and non-photosynthetic sulfur-oxidizing bacteria. Green sulfur bacteria and purple sulfur bacteria carry out anoxygenic photosynthesis with reduced sulfur compounds such as sulfide and elemental sulfur, as well as thiosulfate (in some species with the SOX system), as the electron donor for photoautotrophic growth. In some chemolithoautotrophic sulfur oxidizers (such as Thiobacillus denitrificans), it has been suggested that dissimilatory sulfur reduction enzymes operate in the reverse direction, forming a sulfur oxidation pathway from sulfite to APS and then to sulfate.
